# Ubiquinone and other terpenoid-quinone biosynthesis - Vibrio anguillarum M3
KEGG pathway lag00130
Organism: Vibrio anguillarum M3 (Prokaryotes > Bacteria > other Gammaproteobacteria > Vibrio)
Genes are placed on KEGG's reference pathway by orthology. The organism may not use every step.
Class: Metabolism > Metabolism of cofactors and vitamins

Ubiquinone (UQ), also called coenzyme Q, and plastoquinone (PQ) are electron carriers in oxidative phosphorylation and photosynthesis, respectively. The quinoid nucleus of ubiquinone is derived from the shikimate pathway; 4-hydroxybenzoate is directly formed from chorismate in bacteria, while it can be formed from either chorismate or tyrosine in yeast. The following biosynthesis of terpenoid moiety involves reactions of prenylation, decarboxylation, and three hydroxylations alternating with three methylations. The order of these reactions are somewhat different between bacteria and yeast. Phylloquinone (vitamin K1), menaquinone (vitamin K2), and tocopherol (vitamin E) are fat-soluble vitamins. Phylloquinone is a compound present in all photosynthetic plants serving as a cofactor for photosystem I-mediated electron transport. Menaquinone is an obligatory component of the electron-transfer pathway in bacteria.

Menaquinone biosynthesis, chorismate (+ polyprenyl-PP) => menaquinol (module M00116, complete in this genome):
(1) Chorismate <=> Isochorismate (R01717, EC 5.4.4.2). Catalysed by isochorismate synthase: N175_10455, N175_19260; menaquinone-specific isochorismate synthase: N175_06000.
(2) Isochorismate => 2-Succinyl-5-enolpyruvyl-6-hydroxy-3-cyclohexene-1-carboxylate. Isochorismate + 2-Oxoglutarate <=> 2-Succinyl-5-enolpyruvyl-6-hydroxy-3-cyclohexene-1-carboxylate + CO2 (R08165, EC 2.2.1.9). Catalysed by 2-succinyl-5-enolpyruvyl-6-hydroxy-3-cyclohexene-1-carboxylate synthase: N175_06005.
(3) 2-Succinyl-5-enolpyruvyl-6-hydroxy-3-cyclohexene-1-carboxylate => (1R,6R)-6-Hydroxy-2-succinylcyclohexa-2,4-diene-1-carboxylate. 2-Succinyl-5-enolpyruvyl-6-hydroxy-3-cyclohexene-1-carboxylate <=> (1R,6R)-6-Hydroxy-2-succinylcyclohexa-2,4-diene-1-carboxylate + Pyruvate (R08166, EC 4.2.99.20). Catalysed by 2-succinyl-6-hydroxy-2,4-cyclohexadiene-1-carboxylate synthase: N175_06010.
(4) (1R,6R)-6-Hydroxy-2-succinylcyclohexa-2,4-diene-1-carboxylate => 2-Succinylbenzoate. 2-Succinylbenzoate + H2O <=> (1R,6R)-6-Hydroxy-2-succinylcyclohexa-2,4-diene-1-carboxylate (R04031, EC 4.2.1.113). Catalysed by o-succinylbenzoate synthase: N175_06020.
(5) 2-Succinylbenzoate => 2-Succinylbenzoyl-CoA. ATP + 2-Succinylbenzoate + CoA <=> AMP + Diphosphate + 2-Succinylbenzoyl-CoA (R04030, EC 6.2.1.26). Catalysed by o-succinylbenzoate---CoA ligase: N175_06025.
(6) 2-Succinylbenzoyl-CoA <=> 1,4-Dihydroxy-2-naphthoyl-CoA. 2-Succinylbenzoyl-CoA <=> 1,4-Dihydroxy-2-naphthoyl-CoA + H2O (R07263, EC 4.1.3.36). Catalysed by naphthoate synthase: N175_06015.
(7) 1,4-Dihydroxy-2-naphthoyl-CoA => 1,4-Dihydroxy-2-naphthoate. 1,4-Dihydroxy-2-naphthoyl-CoA + H2O <=> 1,4-Dihydroxy-2-naphthoate + CoA (R07262, EC 3.1.2.28). Catalysed by 1,4-dihydroxy-2-naphthoyl-CoA hydrolase: N175_14865.
(8) 1,4-Dihydroxy-2-naphthoate + all-trans-Polyprenyl diphosphate => Demethylmenaquinol. all-trans-Polyprenyl diphosphate + 1,4-Dihydroxy-2-naphthoate <=> Demethylmenaquinol + Diphosphate + CO2 (R10757, EC 2.5.1.74). Catalysed by 1,4-dihydroxy-2-naphthoate polyprenyltransferase: N175_02640.
(9) Demethylmenaquinol => Menaquinol. Demethylmenaquinol + S-Adenosyl-L-methionine <=> Menaquinol + S-Adenosyl-L-homocysteine (R09736, EC 2.1.1.163). Catalysed by demethylmenaquinone methyltransferase / 2-methoxy-6-polyprenyl-1,4-benzoquinol methylase: ubiE (N175_01420).

Ubiquinone biosynthesis, prokaryotes, chorismate (+ polyprenyl-PP) => ubiquinol (module M00117, complete in this genome):
(1) Chorismate <=> 4-Hydroxybenzoate. 4-Hydroxybenzoate + Pyruvate <=> Chorismate (R01302, EC 4.1.3.40). Catalysed by chorismate lyase: N175_00520.
(2) 4-Hydroxybenzoate + all-trans-Polyprenyl diphosphate => 4-Hydroxy-3-polyprenylbenzoate. all-trans-Polyprenyl diphosphate + 4-Hydroxybenzoate <=> 4-Hydroxy-3-polyprenylbenzoate + Diphosphate (R05000, EC 2.5.1.39). Catalysed by 4-hydroxybenzoate polyprenyltransferase: ubiA (N175_00515).
(3) 4-Hydroxy-3-polyprenylbenzoate => 2-Polyprenylphenol. 2-Polyprenylphenol + CO2 <=> 4-Hydroxy-3-polyprenylbenzoate (R04985, EC 4.1.1.98). Catalysed by 4-hydroxy-3-polyprenylbenzoate decarboxylase: N175_00020; flavin prenyltransferase: N175_03300.
(4) 2-Polyprenylphenol => 2-Polyprenyl-6-hydroxyphenol. 2-Polyprenylphenol + NADPH + H+ + Oxygen <=> 2-Polyprenyl-6-hydroxyphenol + NADP+ + H2O (R08768, EC 1.14.13.240). Catalysed by 2-polyprenylphenol 6-hydroxylase: N175_03695.
(5) 2-Polyprenyl-6-hydroxyphenol => 2-Polyprenyl-6-methoxyphenol. 2-Polyprenyl-6-hydroxyphenol + S-Adenosyl-L-methionine <=> 2-Polyprenyl-6-methoxyphenol + S-Adenosyl-L-homocysteine (R08769, EC 2.1.1.222). Catalysed by 2-polyprenyl-6-hydroxyphenyl methylase / 3-demethylubiquinone-9 3-methyltransferase: N175_09020.
(6) 2-Polyprenyl-6-methoxyphenol => 2-Methoxy-6-all-trans-polyprenyl-1,4-benzoquinol. 2-Polyprenyl-6-methoxyphenol + Oxygen <=> 2-Methoxy-6-all-trans-polyprenyl-1,4-benzoquinol + H2O (R12658, EC 1.14.13.-). Catalysed by 2-octaprenyl-6-methoxyphenol hydroxylase: N175_03690.
(7) 2-Methoxy-6-all-trans-polyprenyl-1,4-benzoquinol => 5-Methoxy-2-methyl-3-(all-trans-polyprenyl)benzene-1,4-diol. S-Adenosyl-L-methionine + 2-Methoxy-6-all-trans-polyprenyl-1,4-benzoquinol <=> S-Adenosyl-L-homocysteine + 5-Methoxy-2-methyl-3-(all-trans-polyprenyl)benzene-1,4-diol (R09737, EC 2.1.1.201). Catalysed by demethylmenaquinone methyltransferase / 2-methoxy-6-polyprenyl-1,4-benzoquinol methylase: ubiE.
(8) 5-Methoxy-2-methyl-3-(all-trans-polyprenyl)benzene-1,4-diol => 3-Demethylubiquinol. 5-Methoxy-2-methyl-3-(all-trans-polyprenyl)benzene-1,4-diol + Reduced acceptor + Oxygen <=> 3-Demethylubiquinol + Acceptor + H2O (R12067, EC 1.14.99.60). Catalysed by 3-demethoxyubiquinol 3-hydroxylase: N175_10775.
(9) 3-Demethylubiquinol => Ubiquinol. S-Adenosyl-L-methionine + 3-Demethylubiquinol <=> S-Adenosyl-L-homocysteine + Ubiquinol (R12657, EC 2.1.1.64). Catalysed by 2-polyprenyl-6-hydroxyphenyl methylase / 3-demethylubiquinone-9 3-methyltransferase: N175_09020.

Ubiquinone biosynthesis, O2-independent, prokaryotes, chorismate (+ polyprenyl-PP) => ubiquinol (module M00989, complete in this genome):
(1) Chorismate <=> 4-Hydroxybenzoate. Reaction R01302 (N175_00520), as in step 1 of module M00117.
(2) 4-Hydroxybenzoate + all-trans-Polyprenyl diphosphate => 4-Hydroxy-3-polyprenylbenzoate. Reaction R05000 (ubiA), as in step 2 of module M00117.
(3) 4-Hydroxy-3-polyprenylbenzoate => 2-Polyprenylphenol. Reaction R04985 (N175_00020, N175_03300), as in step 3 of module M00117.
(4) 2-Polyprenylphenol => 2-Polyprenyl-6-hydroxyphenol. 2-Polyprenylphenol + Prephenate + Acceptor <=> 2-Polyprenyl-6-hydroxyphenol + Phenylpyruvate + CO2 + Reduced acceptor (R13439, EC 1.97.1.15). Catalysed by 2-(all-trans-polyprenyl)phenol 6-hydroxylase (prephenate) UbiU: N175_12360; 2-(all-trans-polyprenyl)phenol 6-hydroxylase (prephenate) UbiV: N175_12365.
(5) 2-Polyprenyl-6-hydroxyphenol => 2-Polyprenyl-6-methoxyphenol. Reaction R08769 (N175_09020), as in step 5 of module M00117.
(6) 2-Polyprenyl-6-methoxyphenol => 2-Methoxy-6-all-trans-polyprenyl-1,4-benzoquinol. 2-Polyprenyl-6-methoxyphenol + Prephenate + Acceptor <=> 2-Methoxy-6-all-trans-polyprenyl-1,4-benzoquinol + Phenylpyruvate + CO2 + Reduced acceptor (R13440, EC 1.97.1.15). Catalysed by 2-(all-trans-polyprenyl)phenol 6-hydroxylase (prephenate) UbiU: N175_12360; 2-(all-trans-polyprenyl)phenol 6-hydroxylase (prephenate) UbiV: N175_12365.
(7) 2-Methoxy-6-all-trans-polyprenyl-1,4-benzoquinol => 5-Methoxy-2-methyl-3-(all-trans-polyprenyl)benzene-1,4-diol. Reaction R09737 (ubiE), as in step 7 of module M00117.
(8) 5-Methoxy-2-methyl-3-(all-trans-polyprenyl)benzene-1,4-diol => 3-Demethylubiquinol. 5-Methoxy-2-methyl-3-(all-trans-polyprenyl)benzene-1,4-diol + Prephenate + Acceptor <=> 3-Demethylubiquinol + Phenylpyruvate + CO2 + Reduced acceptor (R13441, EC 1.97.1.15). Catalysed by 2-(all-trans-polyprenyl)phenol 6-hydroxylase (prephenate) UbiU: N175_12360; 2-(all-trans-polyprenyl)phenol 6-hydroxylase (prephenate) UbiV: N175_12365.
(9) 3-Demethylubiquinol => Ubiquinol. Reaction R12657 (N175_09020), as in step 9 of module M00117.

Further reactions:
- Phylloquinone => Phylloquinol. Phylloquinone + NADH + H+ <=> Phylloquinol + NAD+ (R03816, EC 1.6.5.2). Catalysed by NAD(P)H dehydrogenase (quinone): N175_05185.
- Links 2-Polyprenyl-3-methyl-6-methoxy-1,4-benzoquinone and 2-Polyprenyl-3-methyl-5-hydroxy-6-methoxy-1,4-benzoquinone. 2-Polyprenyl-3-methyl-6-methoxy-1,4-benzoquinone + Reduced acceptor + Oxygen <=> 2-Polyprenyl-3-methyl-5-hydroxy-6-methoxy-1,4-benzoquinone + Acceptor + H2O (R08775, EC 1.14.13.-). Catalysed by 3-demethoxyubiquinol 3-hydroxylase: N175_10775.
- Menaquinone => Menaquinol. Menaquinone + H+ + NADH <=> Menaquinol + NAD+ (R02964, EC 1.6.5.2). Catalysed by NAD(P)H dehydrogenase (quinone): N175_05185.
- 3-(4-Hydroxyphenyl)pyruvate => Homogentisate. 3-(4-Hydroxyphenyl)pyruvate + Oxygen <=> Homogentisate + CO2 (R02521, EC 1.13.11.27). Catalysed by 4-hydroxyphenylpyruvate dioxygenase: N175_08225.
- 2-Polyprenyl-6-methoxyphenol + Oxygen <=> 2-Polyprenyl-6-methoxy-1,4-benzoquinone + H2O (R08773, EC 1.14.13.-). Catalysed by 2-octaprenyl-6-methoxyphenol hydroxylase: N175_03690.
- 2-Polyprenyl-6-methoxy-1,4-benzoquinone + S-Adenosyl-L-methionine <=> 2-Polyprenyl-3-methyl-6-methoxy-1,4-benzoquinone + S-Adenosyl-L-homocysteine (R08774). Catalysed by demethylmenaquinone methyltransferase / 2-methoxy-6-polyprenyl-1,4-benzoquinol methylase: ubiE.

Other genes on the map:
- N175_12350: 2-(all-trans-polyprenyl)phenol 6-hydroxylase (prephenate) accessory factor UbiT [K24843]

Compounds on the reference map, across all species:
L-Tyrosine; 4-Hydroxybenzoate; p-Coumaroyl-CoA; Chorismate; Geranyl diphosphate; Geranylgeranyl diphosphate; Ubiquinol; Ubiquinone; trans-Cinnamate; Homogentisate; 4-Coumarate; Menaquinone; Isochorismate; 3-(4-Hydroxyphenyl)pyruvate; Phylloquinone; alpha-Tocopherol; gamma-Tocopherol; 2-Succinylbenzoate; 4-Hydroxybenzoyl-CoA; 2-Succinylbenzoyl-CoA; Phylloquinol; 1,4-Dihydroxy-2-naphthoate; (R)-3-(4-Hydroxyphenyl)lactate; 4-(beta-D-Glucosyloxy)benzoate; all-trans-Nonaprenyl diphosphate; Phytyl diphosphate; 2-Polyprenylphenol; (1R,6R)-6-Hydroxy-2-succinylcyclohexa-2,4-diene-1-carboxylate; Menaquinol; all-trans-Polyprenyl diphosphate; 4-Hydroxy-3-polyprenylbenzoate; Vitamin K1 epoxide; Spirodilactone; Geranylhydroquinone; 2-Phytyl-1,4-naphthoquinone; delta-Tocopherol; beta-Tocopherol; alpha-Tocotrienol; beta-Tocotrienol; gamma-Tocotrienol; delta-Tocotrienol; 1,4-Dihydroxy-2-naphthoyl-CoA; 2-Methyl-6-phytylquinol; 2,3-Dimethyl-5-phytylquinol; 2-Succinyl-5-enolpyruvyl-6-hydroxy-3-cyclohexene-1-carboxylate; Plastoquinol-9; Futalosine; Dehypoxanthine futalosine; Cyclic dehypoxanthine futalosine; 1,4-Dihydroxy-6-naphthoate; Shikonin; 2-Polyprenyl-6-hydroxyphenol; 2-Polyprenyl-6-methoxyphenol; 3,4-Dihydroxy-5-polyprenylbenzoate; 3-Methoxy-4-hydroxy-5-polyprenylbenzoate; 2-Polyprenyl-3-methyl-6-methoxy-1,4-benzoquinone; 2-Polyprenyl-3-methyl-5-hydroxy-6-methoxy-1,4-benzoquinone; 2-Methyl-6-solanyl-1,4-benzoquinol; Geranyl-hydroxybenzoate; 3''-Hydroxy-geranylhydroquinone; Deoxyshikonin; Dihydroechinofuran; Dihydroshikonofuran; Demethylmenaquinol; 2-Methoxy-6-all-trans-polyprenyl-1,4-benzoquinol; 5-Methoxy-2-methyl-3-(all-trans-polyprenyl)benzene-1,4-diol; 2,3-Epoxymenaquinone; 6-Geranylgeranyl-2-methylbenzene-1,4-diol; 6-Geranylgeranyl-2,3-dimethylbenzene-1,4-diol; 3-[(1-Carboxyvinyl)oxy]benzoate; 6-Amino-6-deoxyfutalosine; Demethylphylloquinol; 3-Demethylubiquinol; 2-Carboxy-1,4-naphthoquinone

Modules complete in this genome:
- Menaquinone biosynthesis, chorismate (+ polyprenyl-PP) => menaquinol (M00116)
- Ubiquinone biosynthesis, prokaryotes, chorismate (+ polyprenyl-PP) => ubiquinol (M00117)
- Ubiquinone biosynthesis, O2-independent, prokaryotes, chorismate (+ polyprenyl-PP) => ubiquinol (M00989)

Related pathways:
- Oxidative phosphorylation; Phenylalanine, tyrosine and tryptophan biosynthesis; Terpenoid backbone biosynthesis
